Tetracycline biosynthesis in Yersinia pestis (strain Pestoides F)
Subsystem of Path2Models BMID000000141510, a genome-scale metabolic model of Yersinia pestis (strain Pestoides F). It holds 1 reaction and 4 genes.
The model assigns no subsystems; reactions are grouped by the KEGG pathway of their KEGG reaction, so a group may be only a fragment of its pathway. Arrows are two-way because the pipeline did not curate directions.

1. Acetyl-CoA:carbon-dioxide ligase (ADP-forming), EC 6.4.1.2
   H(+) + malonyl-CoA(5-) + ADP + phosphate <-> acetyl-CoA(4-) + ATP + bicarbonate  (intracellular)
   Genes: YPDSF_0265 or YPDSF_0266 or YPDSF_1652 or YPDSF_1993
   KEGG R00742